Cardiolipin Biosynthesis CL(14:1(11Z)/14:1(11Z)/16:0/18:1(9Z)) (SMP0008534, PW009392)

Organism: Saccharomyces cerevisiae
Category: Metabolic

Summary:
The biosynthesis of cardiolipin (CL) begins in the endoplasmic reticulum. Glycerone phosphate interacts with an NADPH resulting in the release of NADP and glycerol 3-phosphate. Glycerol 3-phosphate reacts with glycerol-3-phosphate O-acyltransferase resulting in the release of 1-acyl-sn-glycerol 3-phosphate (lysophosphatidic acid or LysoPA). The resulting compound reacts with an acyl-CoA via lysophosphatidate acyltransferase, resulting in the release of a phosphatidic acid (PA or 1,2-diacyl-sn-glycerol 3-phosphate). Phosphatidic acid is transported to the mitochondrial outer membrane. Once in, it gets transported into the mitochondrial inner membrane. The phosphatidic acid reacts with cytidine triphosphate through a phosphatidate cytidyltransferase resulting in the release of a CDP-diacylglycerol (CDP-DG). The resulting compound reacts with a glycerol 3-phosphate through a CDP-diacylglycerol-glycerol-3-phosphate 3-phosphatidyltransferase resulting in the release of cytidine monophosphate and phosphatidylglycerophosphate (PGP). PGP reacts with phosphatidylglycerophosphatase GEP4 resulting in the release of phosphatidylglycerol (PG). PG reacts with a CDP-DG through a cardiolipin synthase resulting in the release of CL and cytidine monophosphate. Cardiolipin remodelling begins with the removal of an acyl chain to form 1-monolysocardiolipin (1-MLCL) via the lipase Cld1p. This is followed by the enzyme Taz1p transferring an acyl chain from a phospholipid (e.g. phosphatidylcholine) to reform cardiolipin.

Steps:
1. Hydrogen Ion + Glycerone phosphate + NADPH => NADP + Glycerol 3-phosphate
2. (2E)-Hexadecenoyl-CoA + Glycerol 3-phosphate => Coenzyme A + 1-palmitoylglycerol 3-phosphate; catalysed by Glycerol-3-phosphate O-acyltransferase (GPT2, SCT1)
3. Palmityl-CoA + 1-palmitoylglycerol 3-phosphate => Coenzyme A + PA(14:1(11Z)/14:1(11Z)); catalysed by oleoyl-CoA: lysophosphatidate acyltransferase (LOA1, ALE1, TGL4, SLC1, TGL5)
4. Transport: PA(14:1(11Z)/14:1(11Z)) [Mitochondrial Outer Membrane] => PA(14:1(11Z)/14:1(11Z)) [Inner Membrane]; transporter: Ups1/Mdm35p heterodimer (UPS1, MDM35)
5. Transport: PA(14:1(11Z)/14:1(11Z)) [Endoplasmic Reticulum] => PA(14:1(11Z)/14:1(11Z)) [Mitochondrial Outer Membrane]; transporter: ERMES COMPLEX (MMM1, MDM12, MDM10, MDM34)
6. Cytidine triphosphate + PA(14:1(11Z)/14:1(11Z)) + Hydrogen Ion => Pyrophosphate + CDP-DG(14:1(11Z)/14:1(11Z)); catalysed by Phosphatidate cytidylyltransferase (CDS1, TAM41); EC 2.7.7.41
7. CDP-DG(14:1(11Z)/14:1(11Z)) + Glycerol 3-phosphate => Cytidine monophosphate + PGP(16:0/16:0) + Hydrogen Ion; catalysed by CDP-diacylglycerol--glycerol-3-phosphate 3-phosphatidyltransferase (PGS1); EC 2.7.8.5
8. Water + PGP(16:0/16:0) => PG(16:0/16:0) + Phosphate; catalysed by Phosphatidylglycerophosphatase GEP4, mitochondrial (GEP4); EC 3.1.3.27
9. PG(16:0/16:0) + CDP-DG(16:0/18:1(9Z)) => Cytidine monophosphate + Hydrogen Ion + CL(14:1(11Z)/14:1(11Z)/16:0/18:1(9Z)); catalysed by Cardiolipin synthase (CMP-forming) (CRD1); EC 2.7.8.41
10. CL(14:1(11Z)/14:1(11Z)/16:0/18:1(9Z)) => CL(14:1(11Z)/14:1(11Z)/16:0/18:1(9Z)) (the change is not specified)
11. CL(14:1(11Z)/14:1(11Z)/16:0/18:1(9Z)) => 1-MLCL(0:0/16:0/16:0/16:0); catalysed by lipase Cldp1 (CENPK1137D_3078)
12. 1-MLCL(0:0/16:0/16:0/16:0) => 2-MLCL(16:0/16:0/16:0/0:0)
13. 2-MLCL(16:0/16:0/16:0/0:0) => 2-MLCL(16:0/16:0/16:0/0:0) (the change is not specified)
14. 2-MLCL(16:0/16:0/16:0/0:0) => CL(14:1(11Z)/14:1(11Z)/16:0/18:1(9Z)); catalysed by transacylase Taz1p (CENPK1137D_1833)

Proteins:
Glycerol-3-phosphate O-acyltransferase 2 (GPT2, P36148); Glycerol-3-phosphate O-acyltransferase 1 (SCT1, P32784); acyl-CoA:lyso-phospholipid acyltransferase (ALE1, Q08548); Probable 1-acyl-sn-glycerol-3-phosphate acyltransferase (SLC1, P33333); Lipase 4 (TGL4, P36165); Lysophosphatidic acid:oleoyl-CoA acyltransferase 1 (LOA1, Q06508); Lipase 5 (TGL5, Q12043); CDP-diacylglycerol--glycerol-3-phosphate 3-phosphatidyltransferase (PGS1, P25578); Phosphatidate cytidylyltransferase, mitochondrial (TAM41, P53230); Phosphatidylglycerophosphatase GEP4, mitochondrial (GEP4, P38812); Protein UPS1, mitochondrial (UPS1, Q05776); Mitochondrial distribution and morphology protein 34 (MDM34, P53083); Phosphatidate cytidylyltransferase (CDS1, P38221); Mitochondrial distribution and morphology protein 35 (MDM35, O60200); Maintenance of mitochondrial morphology protein 1 (MMM1, P41800); Mitochondrial distribution and morphology protein 10 (MDM10, P18409); Mitochondrial distribution and morphology protein 12 (MDM12, Q92328); Cardiolipin synthase (CMP-forming) (CRD1, Q07560); lipase Cldp1 (CENPK1137D_3078, N1P9W4); transacylase Taz1p (CENPK1137D_1833, N1NWI7)

Metabolites:
(2E)-Hexadecenoyl-CoA; 1-MLCL(0:0/16:0/16:0/16:0); 1-palmitoylglycerol 3-phosphate; 2-MLCL(16:0/16:0/16:0/0:0); CDP-DG(14:1(11Z)/14:1(11Z)); CDP-DG(16:0/18:1(9Z)); CL(14:1(11Z)/14:1(11Z)/16:0/18:1(9Z)); Coenzyme A; Cytidine monophosphate; Cytidine triphosphate; Glycerol 3-phosphate; Glycerone phosphate; Hydrogen Ion; NADP; NADPH; PA(14:1(11Z)/14:1(11Z)); PG(16:0/16:0); PGP(16:0/16:0); Palmityl-CoA; Phosphate; Pyrophosphate; Water